A KEGG organism pathway
Organism: Gordonia sp. PS3 (Prokaryotes > Bacteria > Actinomycetota > Gordonia)
The steps and any description are KEGG's general ones. This genome's genes are matched to them by orthology.
Only part of this genome's gene assignments is listed here.

## Reaction sequence 1
Step 1: UDP => dUDP. dUDP + Thioredoxin disulfide + H2O <=> Thioredoxin + UDP (R02018, EC 1.17.4.1). Catalysed by ribonucleoside-diphosphate reductase alpha chain: nrdE (ACE11G_05210); ribonucleoside-diphosphate reductase beta chain: ACE11G_01115, nrdF (ACE11G_05215).
Step 2: dUDP <=> dUTP. ATP + dUDP <=> ADP + dUTP (R02331, EC 2.7.4.6). Catalysed by nucleoside-diphosphate kinase: ndk (ACE11G_10805).
Step 3: dUTP => dUMP. dUTP + H2O <=> dUMP + Diphosphate (R02100, EC 3.6.1.23). Catalysed by dUTP diphosphatase: dut (ACE11G_09775).
Step 4: dUMP => dTMP. dUMP + 5,10-Methylenetetrahydrofolate <=> Dihydrofolate + dTMP (R02101, EC 2.1.1.45). Catalysed by thymidylate synthase: ACE11G_10260. Alternatively: 5,10-Methylenetetrahydrofolate + dUMP + NADPH + H+ <=> Tetrahydrofolate + dTMP + NADP+ (R06613, EC 2.1.1.148). Catalysed by thymidylate synthase (FAD): thyX (ACE11G_10205).
Step 5: dTMP => dTDP. ATP + dTMP <=> ADP + dTDP (R02094, EC 2.7.4.9). Catalysed by dTMP kinase: ACE11G_04115.
Step 6: dTDP <=> dTTP. ATP + dTDP <=> ADP + dTTP (R02093, EC 2.7.4.6). Catalysed by nucleoside-diphosphate kinase: ndk.

## Reaction sequence 2
Step 1: UMP <=> UDP. ATP + UMP <=> ADP + UDP (R00158, EC 2.7.4.22). Catalysed by uridylate kinase: pyrH (ACE11G_10545).
Step 2: UDP <=> UTP. ATP + UDP <=> ADP + UTP (R00156, EC 2.7.4.6). Catalysed by nucleoside-diphosphate kinase: ndk.
Step 3: UTP => CTP. ATP + UTP + Ammonia <=> ADP + Orthophosphate + CTP (R00571, EC 6.3.4.2). Catalysed by CTP synthase: ACE11G_07775. Alternatively: ATP + UTP + L-Glutamine + H2O <=> ADP + Orthophosphate + CTP + L-Glutamate (R00573, EC 6.3.4.2). Catalysed by CTP synthase: ACE11G_07775.
Step 4: CTP <=> CDP. ATP + CDP <=> ADP + CTP (R00570, EC 2.7.4.6). Catalysed by nucleoside-diphosphate kinase: ndk.

## Reaction sequence 3
Step 1: ADP => dADP. dADP + Thioredoxin disulfide + H2O <=> Thioredoxin + ADP (R02017, EC 1.17.4.1). Catalysed by ribonucleoside-diphosphate reductase alpha chain: nrdE; ribonucleoside-diphosphate reductase beta chain: ACE11G_01115, nrdF.
Step 2: dADP => dATP. ATP + dADP <=> ADP + dATP (R01137, EC 2.7.4.6). Catalysed by nucleoside-diphosphate kinase: ndk.
Step 3: New starting compound: GDP => dGDP. dGDP + Thioredoxin disulfide + H2O <=> GDP + Thioredoxin (R02019, EC 1.17.4.1). Catalysed by ribonucleoside-diphosphate reductase alpha chain: nrdE; ribonucleoside-diphosphate reductase beta chain: ACE11G_01115, nrdF.
Step 4: dGDP => dGTP. ATP + dGDP <=> ADP + dGTP (R01857, EC 2.7.4.6). Catalysed by nucleoside-diphosphate kinase: ndk.
Step 5: New starting compound: CDP => dCDP. dCDP + Thioredoxin disulfide + H2O <=> Thioredoxin + CDP (R02024, EC 1.17.4.1). Catalysed by ribonucleoside-diphosphate reductase alpha chain: nrdE; ribonucleoside-diphosphate reductase beta chain: ACE11G_01115, nrdF.
Step 6: dCDP <=> dCTP. ATP + dCDP <=> ADP + dCTP (R02326, EC 2.7.4.6). Catalysed by nucleoside-diphosphate kinase: ndk.
Step 7: New starting compound: UDP => dUDP. Reaction R02018 (nrdE, ACE11G_01115, nrdF), as in step 1 of reaction sequence 1.
Step 8: dUDP <=> dUTP. Reaction R02331 (ndk), as in step 2 of reaction sequence 1.

## Reaction sequence 4
Step 1: L-Glutamine => Carbamoyl phosphate. 2 ATP + L-Glutamine + HCO3- + H2O <=> 2 ADP + Orthophosphate + L-Glutamate + Carbamoyl phosphate (R00575, EC 6.3.5.5). Catalysed by carbamoyl-phosphate synthase large subunit: carB (ACE11G_09315); carbamoyl-phosphate synthase small subunit: carA (ACE11G_09320).
Step 2: Carbamoyl phosphate => N-Carbamoyl-L-aspartate. Carbamoyl phosphate + L-Aspartate <=> Orthophosphate + N-Carbamoyl-L-aspartate (R01397, EC 2.1.3.2). Catalysed by aspartate carbamoyltransferase catalytic subunit: ACE11G_09335.
Step 3: N-Carbamoyl-L-aspartate <=> (S)-Dihydroorotate. (S)-Dihydroorotate + H2O <=> N-Carbamoyl-L-aspartate (R01993, EC 3.5.2.3). Catalysed by dihydroorotase: ACE11G_09330.
Step 4: (S)-Dihydroorotate <=> Orotate. (S)-Dihydroorotate + Quinone <=> Orotate + Hydroquinone (R01868, EC 1.3.5.2). Catalysed by dihydroorotate dehydrogenase: ACE11G_08865.
Step 5: Orotate + 5-Phospho-alpha-D-ribose 1-diphosphate <=> Orotidine 5'-phosphate. Orotidine 5'-phosphate + Diphosphate <=> Orotate + 5-Phospho-alpha-D-ribose 1-diphosphate (R01870, EC 2.4.2.10). Catalysed by orotate phosphoribosyltransferase: pyrE (ACE11G_02325).
Step 6: Orotidine 5'-phosphate => UMP. Orotidine 5'-phosphate <=> UMP + CO2 (R00965, EC 4.1.1.23). Catalysed by orotidine-5'-phosphate decarboxylase: pyrF (ACE11G_09310).

## Further reactions
Uracil => UMP. UMP + Diphosphate <=> Uracil + 5-Phospho-alpha-D-ribose 1-diphosphate (R00966, EC 2.4.2.9). Catalysed by uracil phosphoribosyltransferase: upp (ACE11G_12335); pyrimidine operon attenuation protein / uracil phosphoribosyltransferase: pyrR (ACE11G_09340).
dUMP => dUDP. ATP + dUMP <=> ADP + dUDP (R02098, EC 2.7.4.9). Catalysed by dTMP kinase: ACE11G_04115.
Deoxyuridine <=> Uracil. Deoxyuridine + Orthophosphate <=> Uracil + 2-Deoxy-D-ribose 1-phosphate (R02484, EC 2.4.2.4). Catalysed by thymidine phosphorylase: ACE11G_12390.
Thymidine <=> Thymine + 2-Deoxy-D-ribose 1-phosphate. Thymidine + Orthophosphate <=> Thymine + 2-Deoxy-D-ribose 1-phosphate (R01570, EC 2.4.2.4). Catalysed by thymidine phosphorylase: ACE11G_12390.
dTTP => dTMP. dTTP + H2O <=> dTMP + Diphosphate (R11323, EC 3.6.1.9). Catalysed by nucleoside triphosphate diphosphatase: ACE11G_13285.
UTP => UMP. UTP + H2O <=> UMP + Diphosphate (R00662, EC 3.6.1.9). Catalysed by nucleoside triphosphate diphosphatase: ACE11G_13285.
CTP => CMP. CTP + H2O <=> CMP + Diphosphate (R00515, EC 3.6.1.9). Catalysed by nucleoside triphosphate diphosphatase: ACE11G_13285.
CMP <=> CDP. ATP + CMP <=> ADP + CDP (R00512, EC 2.7.4.25). Catalysed by CMP/dCMP kinase: cmk (ACE11G_07830).
dCMP <=> dCDP. ATP + dCMP <=> ADP + dCDP (R01665, EC 2.7.4.25). Catalysed by CMP/dCMP kinase: cmk.
2'-Deoxy-5-hydroxymethylcytidine-5'-diphosphate => 2'-Deoxy-5-hydroxymethylcytidine-5'-triphosphate. 2'-Deoxy-5-hydroxymethylcytidine-5'-diphosphate + ATP <=> 2'-Deoxy-5-hydroxymethylcytidine-5'-triphosphate + ADP (R00139, EC 2.7.4.6). Catalysed by nucleoside-diphosphate kinase: ndk.
Deoxycytidine => Deoxyuridine. Deoxycytidine + H2O <=> Deoxyuridine + Ammonia (R02485, EC 3.5.4.5). Catalysed by cytidine deaminase: ACE11G_12395.
dCTP => dUTP. dCTP + H2O <=> dUTP + Ammonia (R02325, EC 3.5.4.13). Catalysed by dCTP deaminase: dcd (ACE11G_15955).
Cytidine => Uridine. Cytidine + H2O <=> Uridine + Ammonia (R01878, EC 3.5.4.5). Catalysed by cytidine deaminase: ACE11G_12395.

Name of this pathway: Pyrimidine metabolism - Gordonia sp. PS3
KEGG pathway gop00240
Class: Metabolism > Nucleotide metabolism

## Modules complete in this genome
Pyrimidine ribonucleotide biosynthesis, UMP => UDP/UTP,CDP/CTP (M00052)
Deoxyribonucleotide biosynthesis, ADP/GDP/CDP/UDP => dATP/dGTP/dCTP/dUTP (M00053)
Pyrimidine deoxyribonucleotide biosynthesis, UDP => dTTP (M00938)
